Pathway: Tyrosine metabolism - Mycobacterium tuberculosis 7199-99
KEGG pathway mtub00350
Organism: Mycobacterium tuberculosis 7199-99 (Prokaryotes > Bacteria > Actinomycetota > Mycobacterium)
Derived from the reference map by orthology, which does not show that the pathway is active here.
Only part of this genome's gene assignments is listed here.
Class: Metabolism > Amino acid metabolism

[Reactions]
- L-Tyrosine <=> 3-(4-Hydroxyphenyl)pyruvate. L-Tyrosine + 2-Oxoglutarate <=> 3-(4-Hydroxyphenyl)pyruvate + L-Glutamate (R00734, EC 2.6.1.9). Catalysed by histidinol-phosphate aminotransferase: MT7199_1620, MT7199_2262, hisC2 (MT7199_3841).
- 3,4-Dihydroxyphenylacetate => Homovanillate. S-Adenosyl-L-methionine + 3,4-Dihydroxyphenylacetate <=> S-Adenosyl-L-homocysteine + Homovanillate (R03304, EC 2.1.1.6). Catalysed by catechol O-methyltransferase: MT7199_1725.
- Tyramine => 4-Hydroxyphenylacetaldehyde. Tyramine + H2O + Oxygen <=> 4-Hydroxyphenylacetaldehyde + Ammonia + Hydrogen peroxide (R02382, EC 1.4.3.4). Catalysed by monoamine oxidase: MT7199_3209.
- Succinate semialdehyde => Succinate. Succinate semialdehyde + NAD+ + H2O <=> Succinate + NADH + H+ (R00713, EC 1.2.1.16). Catalysed by succinate-semialdehyde dehydrogenase / glutarate-semialdehyde dehydrogenase: MT7199_0238, MT7199_1754.
- Succinate semialdehyde => Succinate. Succinate semialdehyde + NADP+ + H2O <=> Succinate + NADPH + H+ (R00714, EC 1.2.1.16, 1.2.1.79). Catalysed by succinate-semialdehyde dehydrogenase / glutarate-semialdehyde dehydrogenase: MT7199_0238, MT7199_1754.
- Dopamine => 3,4-Dihydroxyphenylacetaldehyde. Dopamine + H2O + Oxygen <=> 3,4-Dihydroxyphenylacetaldehyde + Ammonia + Hydrogen peroxide (R04300, EC 1.4.3.4). Catalysed by monoamine oxidase: MT7199_3209.
- Dopamine => 3-Methoxytyramine. S-Adenosyl-L-methionine + Dopamine <=> S-Adenosyl-L-homocysteine + 3-Methoxytyramine (R04301, EC 2.1.1.6). Catalysed by catechol O-methyltransferase: MT7199_1725.
- 3-Methoxytyramine => 3-Methoxy-4-hydroxyphenylacetaldehyde. 3-Methoxytyramine + H2O + Oxygen <=> 3-Methoxy-4-hydroxyphenylacetaldehyde + Hydrogen peroxide + Ammonia (R04890, EC 1.4.3.4). Catalysed by monoamine oxidase: MT7199_3209.
- L-Noradrenaline => 3,4-Dihydroxymandelaldehyde. L-Noradrenaline + H2O + Oxygen <=> 3,4-Dihydroxymandelaldehyde + Ammonia + Hydrogen peroxide (R02532, EC 1.4.3.4). Catalysed by monoamine oxidase: MT7199_3209.
- 3,4-Dihydroxymandelate <=> 3-Methoxy-4-hydroxymandelate. S-Adenosyl-L-methionine + 3,4-Dihydroxymandelate <=> S-Adenosyl-L-homocysteine + 3-Methoxy-4-hydroxymandelate (R04887, EC 2.1.1.6). Catalysed by catechol O-methyltransferase: MT7199_1725.
- L-Noradrenaline => L-Normetanephrine. S-Adenosyl-L-methionine + L-Noradrenaline <=> S-Adenosyl-L-homocysteine + L-Normetanephrine (R02534, EC 2.1.1.6). Catalysed by catechol O-methyltransferase: MT7199_1725.
- L-Normetanephrine => 3-Methoxy-4-hydroxyphenylglycolaldehyde. L-Normetanephrine + H2O + Oxygen <=> 3-Methoxy-4-hydroxyphenylglycolaldehyde + Ammonia + Hydrogen peroxide (R04893, EC 1.4.3.4). Catalysed by monoamine oxidase: MT7199_3209.
- L-Adrenaline => 3,4-Dihydroxymandelaldehyde. L-Adrenaline + H2O + Oxygen <=> 3,4-Dihydroxymandelaldehyde + Methylamine + Hydrogen peroxide (R02919, EC 1.4.3.4). Catalysed by monoamine oxidase: MT7199_3209.
- L-Adrenaline => L-Metanephrine. S-Adenosyl-L-methionine + L-Adrenaline <=> S-Adenosyl-L-homocysteine + L-Metanephrine (R02920, EC 2.1.1.6). Catalysed by catechol O-methyltransferase: MT7199_1725.
- L-Metanephrine => 3-Methoxy-4-hydroxyphenylglycolaldehyde. L-Metanephrine + H2O + Oxygen <=> 3-Methoxy-4-hydroxyphenylglycolaldehyde + Hydrogen peroxide + Methylamine (R04894, EC 1.4.3.4). Catalysed by monoamine oxidase: MT7199_3209.
- 3,4-Dihydroxyphenylethyleneglycol <=> 3,4-Dihydroxymandelaldehyde. 3,4-Dihydroxyphenylethyleneglycol + NAD+ <=> 3,4-Dihydroxymandelaldehyde + NADH + H+ (R04880, EC 1.1.1.1). Catalysed by alcohol dehydrogenase: MT7199_0165, MT7199_1566; S-(hydroxymethyl)glutathione dehydrogenase / alcohol dehydrogenase: MT7199_0782; alcohol dehydrogenase, propanol-preferring: MT7199_1888.
- 3,4-Dihydroxyphenylethyleneglycol => 3-Methoxy-4-hydroxyphenylethyleneglycol. S-Adenosyl-L-methionine + 3,4-Dihydroxyphenylethyleneglycol <=> S-Adenosyl-L-homocysteine + 3-Methoxy-4-hydroxyphenylethyleneglycol (R04881, EC 2.1.1.6). Catalysed by catechol O-methyltransferase: MT7199_1725.
